Taurine and hypotaurine metabolism in Campylobacter jejuni subsp. jejuni M129
Subsystem of 1349827.3 (emmamglass/reconstructor), a genome-scale metabolic model of Campylobacter jejuni subsp. jejuni M129. It holds 3 reactions and 3 genes.
The model file names no subsystems; reactions are grouped by the subsystem or pathway that their identifiers have in BiGG, VMH, KEGG or MetaCyc, so a group may be only a fragment of its pathway.
Gene identifiers with a prefix, such as cjl:PJ17_03335, appear to be sequence matches in KEGG and can belong to other species.

- Acetate + ATP <=> Acetylphosphate + ADP in the cytosol. Acetate Kinase (Ec:2.7.2.1) (EC 2.7.2.15), encoded by cjl:PJ17_03335.
- Phosphate + Acetyl-CoA <=> CoA + Acetylphosphate in the cytosol. Acetyl-Coa:Phosphate Acetyltransferase (EC 2.3.1.8), encoded by cjn:ICDCCJ07001_625.
- Taurine + (5-L-Glutamyl)-peptide <=> 5-Glutamyl-taurine + Peptide in the cytosol. (5-L-Glutamyl)-Peptide:Taurine 5-Glutamyltransferase (EC 2.3.2.2), encoded by cjd:JJD26997_0042.